One subsystem of 652.6 (emmamglass/ProbioticsAndWomensHealth), a genome-scale metabolic model of Aeromonas schubertii: 28 reactions and 40 genes.
The model file names no subsystems; reactions are grouped by the subsystem or pathway that their identifiers have in BiGG, VMH, KEGG or MetaCyc, so a group may be only a fragment of its pathway.
Identifiers like hol:HORIV_56800 are KEGG genes, often of other species, which seem to stand in for this genome's matching genes.

reaction | equation | compartment | EC | gene rule | PMID
ATP:L-homoserine O-phosphotransferase | L-Homoserine + ATP => O-Phospho-L-homoserine + ADP + H+ | cytosol | 2.7.1.39 | hol:HORIV_56800 or asr:WL1483_3188 | -
O-Phospho-L-homoserine phospho-lyase (adding water) | H2O + O-Phospho-L-homoserine => L-Threonine + Phosphate | cytosol | 4.2.3.1, 4.2.99.2 | asr:WL1483_1696 or camp:CFT03427_1061 | -
L-Threonine:NAD+ oxidoreductase | NAD + L-Threonine <=> L-2-Amino-acetoacetate + NADH + H+ | cytosol | 1.1.1.103 | asr:WL1483_2557 | -
Acetyl-Coa:Glycine C-Acetyltransferase | Acetyl-CoA + Glycine <=> CoA + L-2-Amino-acetoacetate | cytosol | 2.3.1.29 | asr:WL1483_4223 | -
L-serine dehydratase | L-Threonine => NH3 + 2-Oxobutyrate | cytosol | 4.3.1.19 | asr:WL1483_1569 | -
3Php Transaminase | phosphoserine + 2-Oxoglutarate <=> 3-Phosphonooxypyruvate + L-Glutamate | cytosol | 2.6.1.52 | asr:WL1483_3496 | -
Phosphoglycerate Dehydrogenase | NAD + 3-Phosphoglycerate <=> NADH + H+ + 3-Phosphonooxypyruvate | cytosol | 1.1.1.95 | asr:WL1483_3694 or asr:WL1483_1490 | -
Aspartate Kinase | ATP + L-Aspartate <=> ADP + 4-Phospho-L-aspartate | cytosol | 2.7.2.4 | asr:WL1483_546 or asr:WL1483_3647 or asr:WL1483_482 or asr:WL1483_4843 | -
Aspartate-Semialdehyde Dehydrogenase | 4-Phospho-L-aspartate + NADPH + H+ <=> L-Aspartate4-semialdehyde + NADP + Phosphate | cytosol | 1.2.1.11 | kci:CKCE_0405 or asr:WL1483_3674 or asr:WL1483_762 | -
Homoserine Dehydrogenase | NAD + L-Homoserine <=> NADH + H+ + L-Aspartate4-semialdehyde | cytosol | 1.1.1.3 | asr:WL1483_3647 or asr:WL1483_482 | -
Homoserine Dehydrogenase | NADP + L-Homoserine <=> NADPH + H+ + L-Aspartate4-semialdehyde | cytosol | 1.1.1.3 | asr:WL1483_3647 or asr:WL1483_482 | -
Creatine amidinohydrolase | Creatine + H2O => Urea + Sarcosine | cytosol | 3.5.3.3 | brv:CFK39_04640 or blut:EW640_04005 | -
Betaine-Aldehyde Dehydrogenase | Betaine aldehyde + H2O + NAD <=> BET + NADH + 2 H+ | cytosol | 1.2.1.8 | bbar:RHAL1_02307 or maqu:Maq22A_1p33255 | -
P-Cumic Alcohol:Nadp+ Oxidoreductase | H2O + NADP + Betaine aldehyde <=> NADPH + 2 H+ + BET | cytosol | 1.2.1.8 | bbar:RHAL1_02307 or maqu:Maq22A_1p33255 | -
L-O-Phosphoserine phosphohydrolase | H2O + phosphoserine => Phosphate + L-Serine | cytosol | 3.1.3.3 | aem:CK911_20085 | -
L-Serine Ammonia-Lyase | L-Serine => NH3 + Pyruvate | cytosol | 4.2.1.13, 4.3.1.17, 4.3.1.19 | aha:AHA_2137 or asr:WL1483_1569 or asr:WL1483_1785 | -
Cdp-Diacylglycerol:L-Serine 3-Phosphatidyltransferase | L-Serine + CDP-diacylglycerol <=> CMP + H+ + ps_BS | cytosol | 2.7.8.8 | asr:WL1483_1168 | -
Tryptophan Synthase | L-Serine + Indoleglycerol phosphate <=> H2O + L-Tryptophan + Glyceraldehyde3-phosphate | cytosol | 4.2.1.20 | asr:WL1483_1758 or asr:WL1483_1739 | -
5,10-Methylenetetrahydrofolate:glycine hydroxymethyltransferase | L-Serine + Tetrahydrofolate <=> H2O + Glycine + 5-10-Methylenetetrahydrofolate | cytosol | 2.1.2.1 | aji:C0Z10_10315 or asr:WL1483_809 | -
Rxn0-5234.M.Chlamyexp.L-Allo-Threonine | L-Allothreonine <=> Glycine + Acetaldehyde | cytosol | 4.1.2.48, 4.1.2.49, 4.1.2.5 | asr:WL1483_125 | -
Glycine-Cleavage Complex (Lipoylprotein), Mitochondrial | Glycine + H+ + Lipoylprotein <=> CO2 + S-Aminomethyldihydrolipoylprotein | cytosol | 1.4.4.2 | asr:WL1483_1243 | -
S-Aminomethyldihydrolipoylprotein:(6S)-Tetrahydrofolate Aminomethyltransferase (Ammonia-Forming) | S-Aminomethyldihydrolipoylprotein + Tetrahydrofolate <=> NH3 + 5-10-Methylenetetrahydrofolate + Dihydrolipolprotein | cytosol | 2.1.2.10 | asr:WL1483_490 or mym:A176_000558 | -
dihydrolipoylprotein:NAD+ oxidoreductase | Dihydrolipolprotein + NAD <=> Lipoylprotein + NADH + H+ | cytosol | 1.8.1.4 | dru:Desru_3401 or asr:WL1483_2426 | -
D-Glycerate Dehydrogenase | NAD + Glycerate <=> Hydroxypyruvate + NADH + H+ | cytosol | 1.1.1.26, 1.1.1.29, 1.1.1.81 | asr:WL1483_4403 or bhk:B4U37_21225 | -
D-Glycerate Dehydrogenase | NADP + Glycerate <=> NADPH + H+ + Hydroxypyruvate | cytosol | 1.1.1.79, 1.1.1.81 | bhk:B4U37_21225 | -
N2-acetyl-L-2,4-diaminobutanoate amidohydrolase | (2S)-2-acetamido-4-aminobutanoate + H2O <=> Acetate + L-2,4-Diaminobutyrate | cytosol | 3.5.1.-, 3.5.1.125 | daa:AKL17_0185 | -
L-2,4-diaminobutanoate carboxy-lyase | L-2,4-Diaminobutyrate + H+ => 1,3-Propanediamine + CO2 | cytosol | 4.1.1.86 | van:VAA_00889 | -
L-2,4-diaminobutyrate acetyltransferase | Acetyl-CoA + L-2,4-Diaminobutyrate => N-gamma-Acetyldiaminobutyrate + CoA + H+ | cytosol | 2.3.1.178 | malg:MALG_00074 | -

Subsystem: Glycine, serine and threonine metabolism